Inositol phosphate metabolism in Lacticaseibacillus paracasei
Subsystem of Lactobacillus paracasei strain DSM 20207 (Tjmoutinho/Lactobacillus), a genome-scale metabolic model of Lacticaseibacillus paracasei. It holds 6 reactions and 6 genes.
The model file names no subsystems; reactions are grouped by the subsystem or pathway that their identifiers have in BiGG, VMH, KEGG or MetaCyc, so a group may be only a fragment of its pathway.

reaction | equation | compartment | EC | gene rule | PMID
rxn00881_c: 1D-myo-Inositol 1-phosphate phosphohydrolase | H2O + Inositol 1-phosphate → Phosphate + L-Inositol | cytosol | 3.1.3.25 | 1597_._16_._peg_._226 | -
rxn02489_c: ATP:1D-myo-inositol-1,3,4,6-tetrakisphosphate 5-phosphotransferase | ATP + Inositol 1,3,4,6-tetrakisphosphate ⇌ ADP + Inositol 1,3,4,5,6-pentakisphosphate | cytosol | 2.7.1.140 | 1597_._16_._peg_._1256 or 1597_._16_._peg_._551 | -
rxn00882_c: 1D-myo-Inositol 4-phosphate phosphohydrolase | H2O + Inositol 4-phosphate → Phosphate + L-Inositol | cytosol | 3.1.3.25 | 1597_._16_._peg_._226 | -
rxn02007_c: 2,4,6/3,5-Pentahydroxycyclohexanone hydro-lyase | 2-Inosose → H2O + DKDI | cytosol | 4.2.1.44 | 1597_._16_._peg_._2867 | -
rxn12147_c: 3D-(3,5/4)-Trihydroxycyclohexane-1,2-dione acylhydrolase (decyclizing) | H2O + DKDI → H+ + 5-Deoxy glucuronic acid | cytosol | 3.7.1.-, 3.7.1.22 | 1597_._16_._peg_._2870 | -
rxn12146_c: 5-Deoxy-glucuranate isomerase | 5-Deoxy glucuronic acid ⇌ DKH | cytosol | 5.3.1.- | 1597_._16_._peg_._2872 | -